Thiamine metabolism in an organism or community that the file does not name
Subsystem of SRR9220528.asm1 (Gibbons-Lab/2021_microbiome_course_data), a genome-scale metabolic model of an organism or community that the file does not name. It holds 3 reactions and 2 genes.
The model file names no subsystems; reactions are grouped by the subsystem or pathway that their identifiers have in BiGG, VMH, KEGG or MetaCyc, so a group may be only a fragment of its pathway.

reaction | equation | compartment | EC | gene rule | PMID
Thiamin phosphatase | H2O + Thiamin monophosphate -> Phosphate + Thiamin | cytosol | 3.1.3.2 | - | -
Thiamine diphosphokinase | ATP + Thiamin -> AMP + H+ + Thiamine diphosphate | cytosol | 2.7.6.2 | k141_13_115 | -
Thiaminase | H2O + Thiamin -> 4-Amino-5-hydroxymethyl-2-methylpyrimidine + 4-Methyl-5-(2-hydroxyethyl)-thiazole + H+ | cytosol | 3.5.99.2 | k141_43_5 | -